Sulfur cycle - Lysinibacillus sp. OF-1
KEGG pathway lyo01320
Organism: Lysinibacillus sp. OF-1 (Prokaryotes > Bacteria > Bacilli > Lysinibacillus)
The steps and any description are KEGG's general ones. This genome's genes are matched to them by orthology.
Only part of this genome's gene assignments is listed here.
Class: Pathway map

[Assimilatory sulfate reduction, sulfate => H2S (module M00176, complete in this genome)]
Step 1: Sulfate => Adenylyl sulfate. ATP + Sulfate <=> Diphosphate + Adenylyl sulfate (R00529, EC 2.7.7.4). Catalysed by sulfate adenylyltransferase: sat (NV349_17965).
Step 2: Adenylyl sulfate => 3'-Phosphoadenylyl sulfate. ATP + Adenylyl sulfate <=> ADP + 3'-Phosphoadenylyl sulfate (R00509, EC 2.7.1.25). Catalysed by adenylylsulfate kinase: cysC (NV349_17960).
Step 3: 3'-Phosphoadenylyl sulfate => Sulfite. Reaction R02021.
Step 4: Sulfite => Hydrogen sulfide. Hydrogen sulfide + 3 NADP+ + 3 H2O <=> Sulfite + 3 NADPH + 3 H+ (R00858, EC 1.8.1.2). Catalysed by sulfite reductase (NADPH) hemoprotein beta-component: cysI (NV349_18000).

[Further reactions]
Hydrogen sulfide => L-Cysteine. O-Acetyl-L-serine + Hydrogen sulfide <=> L-Cysteine + Acetate (R00897, EC 2.5.1.47). Catalysed by cysteine synthase: cysK (NV349_00495).

[Modules complete in this genome]
Cysteine biosynthesis, serine => cysteine (M00021)
Assimilatory sulfate reduction, sulfate => H2S (M00176)
